SRR9205603.asm1 (Gibbons-Lab/2021_microbiome_course_data): Carbohydrate Metabolism
Organism: an organism or community that the file does not name
9 reactions and 4 genes.
The model file names no subsystems; reactions are grouped by the subsystem or pathway that their identifiers have in BiGG, VMH, KEGG or MetaCyc, so a group may be only a fragment of its pathway.

- H2O + Lactose-6-phosphate ⇌ D-Galactose 6-phosphate + Beta-D-Glucose in the cytosol. 6-phospho-beta-galactosidase, no gene assigned.
- ATP + Beta-D-Glucose → ADP + Beta D glucose 6 phosphate + H+ in the cytosol. ATP D-glucose 6-phosphotransferase, encoded by k141_32_16.
- D-Glucose ⇌ Beta-D-Glucose in the cytosol. Alpha-D-Glucose 1-epimerase, no gene assigned.
- Acetate + ATP → Acetyl adenylate + Diphosphate in the cytosol. Acetate CoA ligase AMP-forming, encoded by k141_111_193.
- Acetyl adenylate + CoA ⇌ Acetyl-CoA + AMP in the cytosol. Acetyl adenylate CoA ligase AMP-forming, encoded by k141_111_193.
- ATP + D-Gluconate → 6-Phospho-D-gluconate + ADP + H+ in the cytosol. Gluconokinase, no gene assigned.
- Alpha D-glucose ⇌ D-Glucose in the cytosol. Aldose 1-epimerase (EC 5.1.3.3), encoded by k141_59_73.
- ATP + D-Glucose → ADP + D-Glucose 6-phosphate + H+ in the cytosol. Hexokinase (D-glucose:ATP), encoded by k141_32_16.
- ATP + D-Ribose → ADP + Alpha-D-Ribose 5-phosphate + H+ in the cytosol. Ribokinase reversible, encoded by k141_109_59.